Vitamin B6 metabolism in Yersinia pseudotuberculosis serotype O:1b (strain IP 31758)
Subsystem of Path2Models BMID000000141446, a genome-scale metabolic model of Yersinia pseudotuberculosis serotype O:1b (strain IP 31758). It holds 18 reactions and 15 genes.
The model assigns no subsystems; reactions are grouped by the KEGG pathway of their KEGG reaction, so a group may be only a fragment of its pathway. Arrows are two-way because the pipeline did not curate directions.

1. Pyridoxamine-5'-phosphate:oxygen oxidoreductase (deaminating), EC 1.4.3.5
   H2O + pyridoxamine 5'-phosphate(1-) + dioxygen <=> NH4(+) + pyridoxal 5'-phosphate + hydrogen peroxide  (intracellular)
   Genes: YpsIP31758_1772 or MetaCyc_GH71_1816_MONOMER

2. Pyridoxamine:oxygen oxidoreductase (deaminating), EC 1.4.3.5
   H2O + dioxygen + pyridoxaminium(1+) <=> NH4(+) + hydrogen peroxide + pyridoxal  (intracellular)
   Genes: YpsIP31758_1772

3. ATP:pyridoxal 5'-phosphotransferase, EC 2.7.1.35
   H(+) + pyridoxal 5'-phosphate + ADP <=> ATP + pyridoxal  (intracellular)
   Genes: YpsIP31758_1774

4. Pyridoxine:oxygen oxidoreductase (deaminating), EC 1.1.3.12, 1.4.3.5
   dioxygen + pyridoxine <=> hydrogen peroxide + pyridoxal  (intracellular)
   Genes: YpsIP31758_1772

5. Pyridoxine:NADP+ 4-oxidoreductase, EC 1.1.1.65
   H(+) + pyridoxal + NADPH <=> pyridoxine + NADP(+)  (intracellular)
   Genes: YpsIP31758_1772

6. ATP:pyridoxine 5'-phosphotransferase, EC 2.7.1.-, 2.7.1.35
   H(+) + pyridoxine 5'-phosphate(2-) + ADP <=> ATP + pyridoxine  (intracellular)
   Genes: YpsIP31758_1774

7. pyridoxine-5'-phosphate phosphohydrolase, EC 3.1.3.74
   H2O + pyridoxine 5'-phosphate(2-) <=> pyridoxine + phosphate  (intracellular)
   Genes: YpsIP31758_1774

8. pyridoxal-5'-phosphate phosphohydrolase, EC 3.1.3.74
   pyridoxal + phosphate <=> pyridoxal 5'-phosphate + H2O  (intracellular)
   Genes: YpsIP31758_1774

9. Pyridoxine 5-phosphate:oxygen oxidoreductase, EC 1.4.3.5
   dioxygen + pyridoxine 5'-phosphate(2-) <=> pyridoxal 5'-phosphate + hydrogen peroxide  (intracellular)
   Genes: YpsIP31758_1772 or MetaCyc_GH71_1816_MONOMER

10. ATP:pyridoxal 5'-phosphotransferase, EC 2.7.1.35
   H(+) + pyridoxamine 5'-phosphate(1-) + ADP <=> ATP + pyridoxaminium(1+)  (intracellular)
   Genes: YpsIP31758_1774 or MetaCyc_GH71_1818_MONOMER

11. pyridoxamine-5'-phosphate phosphohydrolase, EC 3.1.3.74
   H2O + pyridoxamine 5'-phosphate(1-) <=> pyridoxaminium(1+) + phosphate  (intracellular)
   Genes: YpsIP31758_1774

12. pyridoxine 5'-phosphate synthase, EC 2.6.99.2
   H(+) + 2 H2O + pyridoxine 5'-phosphate(2-) + phosphate <=> 3-ammonio-2-oxopropyl phosphate(1-) + 1-deoxy-D-xylulose 5-phosphate(2-)  (intracellular)
   Genes: YpsIP31758_1139 or MetaCyc_GH71_1170_MONOMER

13. R07406, EC 1.1.1.262
   2 H(+) + (2S)-2-amino-3-oxo-4-(phosphonatooxy)butanoate <=> 3-ammonio-2-oxopropyl phosphate(1-) + CO(2)  (intracellular)

14. O-Phospho-4-hydroxy-L-threonine phospho-lyase (adding water), EC 4.2.3.1
   H2O + 4-(phosphonooxy)-L-threonine <=> 4-hydroxy-L-threonine + phosphate  (intracellular)
   Genes: YpsIP31758_3474

15. NAD-dependent threonine 4-phosphate dehydrogenase, EC 1.1.1.262
   2 H(+) + NADH(2-) + (2S)-2-amino-3-oxo-4-(phosphonatooxy)butanoate <=> 4-(phosphonooxy)-L-threonine + NAD(+)  (intracellular)
   Genes: YpsIP31758_3443 or MetaCyc_GH71_3529_MONOMER

16. 4-phospho-D-erythronate:NAD+ 2-oxidoreductase, EC 1.1.1.290
   H(+) + NADH(2-) + (R)-3-hydroxy-2-oxo-4-(phosphonatoooxy)butanoate <=> 4-O-phosphonato-D-erythronate(3-) + NAD(+)  (intracellular)
   Genes: YpsIP31758_1418 or MetaCyc_GH71_1458_MONOMER

17. D-erythrose 4-phosphate:NAD+ oxidoreductase, EC 1.2.1.72
   H2O + D-erythrose 4-phosphate(2-) + NAD(+) <=> 2 H(+) + NADH(2-) + 4-O-phosphonato-D-erythronate(3-)  (intracellular)
   Genes: YpsIP31758_0848 or MetaCyc_GH71_866_MONOMER

18. O-Phospho-4-hydroxy-L-threonine:2-oxoglutarate aminotransferase, EC 2.6.1.52
   2-oxoglutarate + 4-(phosphonooxy)-L-threonine <=> (R)-3-hydroxy-2-oxo-4-(phosphonatoooxy)butanoate + L-glutamate  (intracellular)
   Genes: YpsIP31758_2583 or MetaCyc_GH71_2641_MONOMER

Genes: YpsIP31758_1772, MetaCyc_GH71_1816_MONOMER, YpsIP31758_1774, MetaCyc_GH71_1818_MONOMER, YpsIP31758_3474, YpsIP31758_3443, MetaCyc_GH71_3529_MONOMER, YpsIP31758_2583, MetaCyc_GH71_2641_MONOMER, YpsIP31758_1418, MetaCyc_GH71_1458_MONOMER, YpsIP31758_0848, MetaCyc_GH71_866_MONOMER, YpsIP31758_1139, MetaCyc_GH71_1170_MONOMER